Pathway: Folate biosynthesis - Salmonella enterica subsp. enterica serovar Bareilly
KEGG pathway seeb00790
Organism: Salmonella enterica subsp. enterica serovar Bareilly (Prokaryotes > Bacteria > Enterobacteria > Salmonella)
Derived from the reference map by orthology, which does not show that the pathway is active here.
Class: Metabolism > Metabolism of cofactors and vitamins

## Tetrahydrofolate biosynthesis, GTP => THF (module M00126, complete in this genome)
1. GTP => Formamidopyrimidine nucleoside triphosphate. GTP + H2O <=> Formamidopyrimidine nucleoside triphosphate (R00428, EC 3.5.4.16). Catalysed by GTP cyclohydrolase IA: SEEB0189_008545.
2. Formamidopyrimidine nucleoside triphosphate => 2,5-Diaminopyrimidine nucleoside triphosphate. Formamidopyrimidine nucleoside triphosphate + H2O <=> 2,5-Diaminopyrimidine nucleoside triphosphate + Formate (R05046, EC 3.5.4.16). Catalysed by GTP cyclohydrolase IA: SEEB0189_008545.
3. 2,5-Diaminopyrimidine nucleoside triphosphate <=> 2,5-Diamino-6-(5'-triphosphoryl-3',4'-trihydroxy-2'-oxopentyl)-amino-4-oxopyrimidine (R05048, EC 3.5.4.16). Catalysed by GTP cyclohydrolase IA: SEEB0189_008545.
4. 2,5-Diamino-6-(5'-triphosphoryl-3',4'-trihydroxy-2'-oxopentyl)-amino-4-oxopyrimidine => 7,8-Dihydroneopterin 3'-triphosphate. 7,8-Dihydroneopterin 3'-triphosphate + H2O <=> 2,5-Diamino-6-(5'-triphosphoryl-3',4'-trihydroxy-2'-oxopentyl)-amino-4-oxopyrimidine (R04639, EC 3.5.4.16). Catalysed by GTP cyclohydrolase IA: SEEB0189_008545.
5. 7,8-Dihydroneopterin 3'-triphosphate => Dihydroneopterin phosphate. 7,8-Dihydroneopterin 3'-triphosphate + H2O <=> Dihydroneopterin phosphate + Diphosphate (R04638, EC 3.6.1.67). Catalysed by dihydroneopterin triphosphate diphosphatase: nudB (SEEB0189_009975).
6. Dihydroneopterin phosphate => 7,8-Dihydroneopterin. Reaction R04621. No gene is listed for this step.
7. 7,8-Dihydroneopterin => 6-(Hydroxymethyl)-7,8-dihydropterin. 7,8-Dihydroneopterin <=> Glycolaldehyde + 6-(Hydroxymethyl)-7,8-dihydropterin (R03504, EC 4.1.2.25). Catalysed by 7,8-dihydroneopterin aldolase/epimerase/oxygenase: folB (SEEB0189_003840).
8. 6-(Hydroxymethyl)-7,8-dihydropterin => 6-Hydroxymethyl-7,8-dihydropterin diphosphate. ATP + 6-(Hydroxymethyl)-7,8-dihydropterin <=> AMP + 6-Hydroxymethyl-7,8-dihydropterin diphosphate (R03503, EC 2.7.6.3). Catalysed by 2-amino-4-hydroxy-6-hydroxymethyldihydropteridine diphosphokinase: SEEB0189_018390.
9. From the product of step 7: 6-(Hydroxymethyl)-7,8-dihydropterin => Dihydropteroate. 6-(Hydroxymethyl)-7,8-dihydropterin + 4-Aminobenzoate <=> Dihydropteroate + H2O (R03066, EC 2.5.1.15). Catalysed by dihydropteroate synthase: folP (SEEB0189_003395).
10. From the product of step 8: 6-Hydroxymethyl-7,8-dihydropterin diphosphate => Dihydropteroate. 6-Hydroxymethyl-7,8-dihydropterin diphosphate + 4-Aminobenzoate <=> Diphosphate + Dihydropteroate (R03067, EC 2.5.1.15). Catalysed by dihydropteroate synthase: folP.
11. Dihydropteroate => Dihydrofolate. ATP + Dihydropteroate + L-Glutamate <=> ADP + Orthophosphate + Dihydrofolate (R02237, EC 6.3.2.12, 6.3.2.17). Catalysed by dihydrofolate synthase / folylpolyglutamate synthase: SEEB0189_007745.
12. Dihydrofolate <=> Tetrahydrofolate. Tetrahydrofolate + NAD+ <=> Dihydrofolate + NADH + H+ (R00936, EC 1.5.1.3). Catalysed by dihydrofolate reductase: folA (SEEB0189_018950). Alternatively: Tetrahydrofolate + NADP+ <=> Dihydrofolate + NADPH + H+ (R00939, EC 1.5.1.3). Catalysed by dihydrofolate reductase: folA.

## PreQ1 biosynthesis, GTP => 7-Aminomethyl-7-deazaguanine (module M00988, complete in this genome)
1. GTP => Formamidopyrimidine nucleoside triphosphate. Reaction R00428 (SEEB0189_008545), as in step 1 of module M00126.
2. Formamidopyrimidine nucleoside triphosphate => 2,5-Diaminopyrimidine nucleoside triphosphate. Reaction R05046 (SEEB0189_008545), as in step 2 of module M00126.
3. 2,5-Diaminopyrimidine nucleoside triphosphate => 2,5-Diamino-6-(5'-triphosphoryl-3',4'-trihydroxy-2'-oxopentyl)-amino-4-oxopyrimidine. Reaction R05048 (SEEB0189_008545), as in step 3 of module M00126.
4. 2,5-Diamino-6-(5'-triphosphoryl-3',4'-trihydroxy-2'-oxopentyl)-amino-4-oxopyrimidine => 7,8-Dihydroneopterin 3'-triphosphate. Reaction R04639 (SEEB0189_008545), as in step 4 of module M00126.
5. 7,8-Dihydroneopterin 3'-triphosphate => 6-Carboxy-5,6,7,8-tetrahydropterin. 7,8-Dihydroneopterin 3'-triphosphate + H2O <=> 6-Carboxy-5,6,7,8-tetrahydropterin + Acetaldehyde + Triphosphate (R09959, EC 4.1.2.50). Catalysed by 6-pyruvoyltetrahydropterin/6-carboxytetrahydropterin synthase: SEEB0189_005410.
6. 6-Carboxy-5,6,7,8-tetrahydropterin => 7-Carboxy-7-carbaguanine. 6-Carboxy-5,6,7,8-tetrahydropterin <=> 7-Carboxy-7-carbaguanine + Ammonia (R10002, EC 4.3.99.3). Catalysed by 7-carboxy-7-deazaguanine synthase: SEEB0189_005400.
7. 7-Carboxy-7-carbaguanine => 7-Cyano-7-carbaguanine. 2 ATP + Ammonia + 7-Carboxy-7-carbaguanine <=> 2 AMP + 2 Diphosphate + 7-Cyano-7-carbaguanine (R09978, EC 6.3.4.20). Catalysed by 7-cyano-7-deazaguanine synthase: SEEB0189_017015.
8. 7-Cyano-7-carbaguanine => 7-Aminomethyl-7-carbaguanine. 7-Aminomethyl-7-carbaguanine + 2 NADP+ <=> 7-Cyano-7-carbaguanine + 2 NADPH + 2 H+ (R07605, EC 1.7.1.13). Catalysed by 7-cyano-7-deazaguanine reductase: queF (SEEB0189_005285).

## Molybdenum cofactor biosynthesis, GTP => molybdenum cofactor (module M00880, complete in this genome)
1. GTP => (8S)-3',8-Cyclo-7,8-dihydroguanosine 5'-triphosphate. GTP + S-Adenosyl-L-methionine + Reduced acceptor <=> (8S)-3',8-Cyclo-7,8-dihydroguanosine 5'-triphosphate + 5'-Deoxyadenosine + L-Methionine + Acceptor (R09394, EC 4.1.99.22). Catalysed by GTP 3',8-cyclase: moaA (SEEB0189_015345).
2. (8S)-3',8-Cyclo-7,8-dihydroguanosine 5'-triphosphate => Precursor Z. (8S)-3',8-Cyclo-7,8-dihydroguanosine 5'-triphosphate + H2O <=> Precursor Z + Diphosphate (R11372, EC 4.6.1.17). Catalysed by cyclic pyranopterin monophosphate synthase: moaC (SEEB0189_015335).
3. Precursor Z => Molybdopterin. Precursor Z + 2 Thiocarboxy-[sulfur-carrier protein] <=> Molybdopterin + 2 Sulfur-carrier protein (R09395, EC 2.8.1.12). Catalysed by molybdopterin synthase catalytic subunit: moaE (SEEB0189_015325).
4. Molybdopterin => Adenylated molybdopterin. ATP + Molybdopterin <=> Diphosphate + Adenylated molybdopterin (R09726, EC 2.7.7.75). Catalysed by molybdopterin adenylyltransferase: SEEB0189_015340; molybdopterin adenylyltransferase: mogA (SEEB0189_019350).
5. Adenylated molybdopterin => Molybdoenzyme molybdenum cofactor. Adenylated molybdopterin + Molybdate <=> Molybdoenzyme molybdenum cofactor + AMP + H2O (R09735, EC 2.10.1.1). Catalysed by molybdopterin molybdotransferase: SEEB0189_015125.

## Further reactions
* GTP => 2,5-Diamino-6-(5-phospho-D-ribosylamino)pyrimidin-4(3H)-one. GTP + 4 H2O <=> Formate + 2,5-Diamino-6-(5-phospho-D-ribosylamino)pyrimidin-4(3H)-one + 2 Orthophosphate (R00425, EC 3.5.4.25). Catalysed by GTP cyclohydrolase II: ribA (SEEB0189_010950).
* 7,8-Dihydroneopterin 3'-triphosphate => 6-Pyruvoyltetrahydropterin. 7,8-Dihydroneopterin 3'-triphosphate <=> 6-Pyruvoyltetrahydropterin + Triphosphate (R04286, EC 4.2.3.12). Catalysed by 6-pyruvoyltetrahydropterin/6-carboxytetrahydropterin synthase: SEEB0189_005410.
* 7,8-Dihydroneopterin => 7,8-Dihydroxanthopterin. 7,8-Dihydroneopterin + Oxygen <=> 7,8-Dihydroxanthopterin + Formate + Glycolaldehyde (R11037, EC 1.13.11.81). Catalysed by 7,8-dihydroneopterin aldolase/epimerase/oxygenase: folB.
* 7,8-Dihydroneopterin <=> 7,8-Dihydromonapterin (R11073, EC 5.1.99.8). Catalysed by 7,8-dihydroneopterin aldolase/epimerase/oxygenase: folB.
* 4-(beta-D-Ribofuranosyl)aniline 5'-phosphate + 6-Hydroxymethyl-7,8-dihydropterin diphosphate => N-[(7,8-Dihydropterin-6-yl)methyl]-4-(beta-D-ribofuranosyl)aniline 5'-phosphate. 6-Hydroxymethyl-7,8-dihydropterin diphosphate + 4-(beta-D-Ribofuranosyl)aniline 5'-phosphate <=> N-[(7,8-Dihydropterin-6-yl)methyl]-4-(beta-D-ribofuranosyl)aniline 5'-phosphate + Diphosphate (R10339, EC 2.5.1.105). Catalysed by 7,8-dihydropterin-6-yl-methyl-4-(beta-D-ribofuranosyl)aminobenzene 5'-phosphate synthase: SEEB0189_005405.
* Dihydrofolate <=> Folate. Dihydrofolate + NAD+ <=> Folate + NADH + H+ (R02235, EC 1.5.1.3). Catalysed by dihydrofolate reductase: folA.
* Folate => Tetrahydrofolate. Tetrahydrofolate + 2 NAD+ <=> Folate + 2 NADH + 2 H+ (R00937, EC 1.5.1.3). Catalysed by dihydrofolate reductase: folA.
* Tetrahydrofolate <=> THF-L-glutamate. ATP + Tetrahydrofolate + L-Glutamate <=> ADP + Orthophosphate + THF-L-glutamate (R00942, EC 6.3.2.17). Catalysed by dihydrofolate synthase / folylpolyglutamate synthase: SEEB0189_007745.
* Folate => Tetrahydrofolate. Tetrahydrofolate + 2 NADP+ <=> Folate + 2 NADPH + 2 H+ (R00940, EC 1.5.1.3). Catalysed by dihydrofolate reductase: folA.
* Dihydrofolate <=> Folate. Dihydrofolate + NADP+ <=> Folate + NADPH + H+ (R02236, EC 1.5.1.3). Catalysed by dihydrofolate reductase: folA.
* 7,8-Dihydrobiopterin => Tetrahydrobiopterin. Tetrahydrobiopterin + NADP+ <=> 7,8-Dihydrobiopterin + NADPH + H+ (R11765, EC 1.5.1.3). Catalysed by dihydrofolate reductase: folA.
* Molybdoenzyme molybdenum cofactor => Guanylyl molybdenum cofactor. Molybdoenzyme molybdenum cofactor + GTP <=> Guanylyl molybdenum cofactor + Diphosphate (R11581, EC 2.7.7.77). Catalysed by molybdenum cofactor guanylyltransferase: mobA (SEEB0189_022375).
* Chorismate => 4-Amino-4-deoxychorismate. Chorismate + L-Glutamine <=> 4-Amino-4-deoxychorismate + L-Glutamate (R01716, EC 2.6.1.85). Catalysed by para-aminobenzoate synthetase component II: SEEB0189_002515; para-aminobenzoate synthetase component I: pabB (SEEB0189_010370).
* 4-Amino-4-deoxychorismate => 4-Aminobenzoate. 4-Amino-4-deoxychorismate <=> 4-Aminobenzoate + Pyruvate (R05553, EC 4.1.3.38). Catalysed by 4-amino-4-deoxychorismate lyase: SEEB0189_013580.
* THF-polyglutamate <=> THF-polyglutamate. ATP + THF-polyglutamate(n) + L-Glutamate <=> ADP + Orthophosphate + THF-polyglutamate(n+1) (R04241, EC 6.3.2.17). Catalysed by dihydrofolate synthase / folylpolyglutamate synthase: SEEB0189_007745.

## Modules complete in this genome
* Tetrahydrofolate biosynthesis, GTP => THF (M00126)
* Molybdenum cofactor biosynthesis, GTP => molybdenum cofactor (M00880)
* PreQ1 biosynthesis, GTP => 7-Aminomethyl-7-deazaguanine (M00988)
